AGORA2 Escherichia coli DEC4A, a genome-scale metabolic model of Escherichia coli DEC4A: subsystems with one or two reactions

1. Salicylate hydroxylase (EC 1.14.13.1)
   1-Hydroxy-2-naphthoate + 2 H+ + NADH + O2 -> 1,2-Naphthalenediol + CO2 + H2O + NAD+  (cytosol)
   Genes: WP_000170147.1
2. salicylate,NADH:oxygen oxidoreductase (1-hydroxylating, decarboxylating), EC 1.14.13.1
   H+ + NADH + O2 + Salicylic acid, o-Hydroxybenzoic acid -> Catechol + CO2 + H2O + NAD+  (cytosol)
   Genes: WP_000170147.1
Subsystem: Polycyclic aromatic hydrocarbon degradation

1. 2-Isopentenyl-diphosphate:ATP delta2-isopentenyltransferase
   ATP + Dimethylallyl diphosphate + H+ <-> Isopentenyladenosine-5-triphosphate + Diphosphate  (cytosol)
   Genes: WP_000764731.1 or BD60_RS07200
2. 2-Isopentenyl-diphosphate:ADP delta2-isopentenyltransferase
   ADP + Dimethylallyl diphosphate + H+ <-> Isopnetenyladenosine-5-diphosphate + Diphosphate  (cytosol)
   Genes: WP_000764731.1 or BD60_RS07200
Subsystem: Zeatin biosynthesis

1. (3S)-3-Hydroxyacyl-CoA:NAD+ oxidoreductase
   (Hydroxymethylphenyl)succinyl-CoA + NAD+ <-> Benzoylsuccinyl-CoA + H+ + NADH  (cytosol)
   Genes: BD60_RS11155 or BD60_RS03895
2. 4-Carboxymethyl-4-methylbut-2-en-1,4-olide methylmutase
   4-Methylmuconolactone <-> 3-Methylmuconolactone  (cytosol)
   Genes: WP_001295318.1
Subsystem: Toluene degradation

1. 3-Hydroxypropionyl-CoA hydro-lyase
   3-hydroxypropanoyl-CoA(4-) <-> H2O + acryloyl-CoA(4-)  (cytosol)
   Genes: (BD60_RS03895 or BD60_RS11155) or (BD60_RS13860 or WP_001069467.1)
Subsystem: Carbon fixation pathways in prokaryotes

1. 2-Aminobut-2-enoate aminohydrolase (spontaneous)
   2-Aminobut-2-enoate + H2O <-> 2-Oxobutanoate + Ammonium  (cytosol)
   Genes: BD60_RS13415
Subsystem: Glycine, serine and threonine metabolism

1. biuret amidohydrolase
   Biuret + H2O <-> Allophanate + Ammonium  (cytosol)
   Genes: WP_000114984.1 or BD60_RS00305
2. Biuret amidohydrolase
   Biuret + H2O + H+ <-> CO2 + Ammonium + Urea  (cytosol)
   Genes: WP_000114984.1 or BD60_RS00305
Subsystem: Atrazine degradation

1. Benzamide diffusion extracellular to periplasm
   Benzamide [extracellular space] <-> Benzamide [periplasm]
Subsystem: Transport, extracellular

1. Cytochrome c peroxidase, EC 1.11.1.5
   2 Ferrocytochrome C + Hydrogen peroxide + 2 H+ -> 2 Ferricytochrome c + 2 H2O  (cytosol)
   Genes: WP_000784815.1
2. Inorganic Diphosphatase, EC 3.6.1.1
   H2O + Diphosphate -> H+ + 2 phosphate  (cytosol)
   Genes: BD60_RS02060 or WP_000055075.1
Subsystem: Oxidative phosphorylation

1. 3alpha,7alpha,24-trihydroxy-5beta-cholestanoyl-CoA oxidoreductase (NAD)
   25(S)-trihydroxycoprostanoyl-CoA + NAD+ <-> 3a,7a-Dihydroxy-5b-24-oxocholestanoyl-CoA + H+ + NADH  (cytosol)
   Genes: BD60_RS03895 or BD60_RS11155
2. 11-Deoxycorticosterone ketol-isomerase
   11-deoxycorticosterone <-> 20-Hydroxy-3-oxopregn-4-en-21-al  (cytosol)
   Genes: BD60_RS09080 or WP_001033899.1
Subsystem: Steroid metabolism

1. isochorismatase, EC 3.3.2.1
   H2O + Isochorismate -> 2,3-Dihydro-2,3-dihydroxybenzoate + Pyruvate  (cytosol)
   Genes: BD60_RS21950 or WP_000891621.1
2. 2,3-dihydro-2,3-dihydroxybenzoate dehydrogenase, EC 1.3.1.28
   2,3-Dihydro-2,3-dihydroxybenzoate + NAD+ <-> 2,3-Dihydroxybenzoate + H+ + NADH  (cytosol)
   Genes: BD60_RS21945
Subsystem: Biosynthesis of siderophore group nonribosomal peptides

1. CDP-4-dehydro-3,6-dideoxy-D-glucose:NAD+ 3-oxydoreductase
   CDP-4-dehydro-3-6-dideoxy-D-glucose + H2O + NAD+ <-> CDP-4-dehydro-6-deoxy-D-glucose + H+ + NADH  (cytosol)
   Genes: WP_000667043.1 or WP_000643341.1
2. CDP-4-dehydro-3,6-dideoxy-D-glucose:NADP+ 3-oxydoreductase
   CDP-4-dehydro-3-6-dideoxy-D-glucose + H2O + NADP+ <-> CDP-4-dehydro-6-deoxy-D-glucose + H+ + NADPH  (cytosol)
   Genes: WP_000667043.1 or WP_000643341.1
Subsystem: Polyketide sugar unit biosynthesis

1. 2,3-Dimethylmalate pyruvate-lyase
   2,3-Dimethylmalate <-> Propionate + Pyruvate  (cytosol)
   Genes: WP_000640002.1
Subsystem: Nicotine degradation

1. (Gibberellin-9),2-oxoglutarate:oxygen oxidoreductase (3beta-hydroxylating)
   2-Oxoglutarate + Gibberellin A9 + O2 <-> CO2 + Gibberellin A4 + Succinate  (cytosol)
   Genes: WP_000004024.1
2. (Gibberellin-20),2-oxoglutarate:oxygen oxidoreductase (3beta-hydroxylating)
   2-Oxoglutarate + Gibberellin 20 + O2 -> CO2 + Gibberellin 1 + Succinate  (cytosol)
   Genes: WP_000004024.1
Subsystem: Diterpenoid biosynthesis

1. B-galactosidase (Lactulose)
   H2O + Lactulose -> D-Fructose + D-Galactose  (cytosol)
   Genes: 868149.3.214_12.peg or 868149.3.3736_12.peg
Subsystem: Heparan sulfate degradation

1. glutamyl-tRNA reductase, EC 1.2.1.70
   L-Glutamyl-tRNA(Glu) + H+ + NADPH -> L-Glutamate 1-semialdehyde + NADP+ + tRNA (Glu)  (cytosol)
2. Glutamyl-tRNA synthetase, EC 6.1.1.17
   ATP + L-glutamate + tRNA (Glu) -> AMP + L-Glutamyl-tRNA(Glu) + Diphosphate  (cytosol)
   Genes: BD60_RS10880
Subsystem: tRNA Charging

1. Beta-Galactosidase, EC 3.2.1.23
   gibberellin A1(1-) + H2O -> GA2 + D-Galactose  (cytosol)
   Genes: WP_000177948.1 or BD60_RS23285
Subsystem: Glycosphingolipid metabolism

1. Glutathione Peroxidase, EC 1.11.1.9
   5(S)-HPETE(1-) + 2 Reduced glutathione -> 5(S)-HETE + Oxidized glutathione + H2O  (cytosol)
   Genes: WP_001154193.1 or BD60_RS14555
Subsystem: Arachidonic acid metabolism

1. Propanoyl Coenzyme A C-Acyltransferase cytosolic
   3a,7a-Dihydroxy-5b-24-oxocholestanoyl-CoA + CoA -> chenodeoxycholoyl coenzyme a + Propanoyl-CoA  (cytosol)
   Genes: BD60_RS23295 or WP_001301800.1
2. Alcohol Dehydrogenase Bile Acid Biosynthesis
   NAD+ + 5beta-cholestane-3alpha,7alpha,26-triol <-> H+ + NADH + 3alpha,7alpha-dihydroxy-5beta-cholestan-26-al  (cytosol)
   Genes: BD60_RS01895 or BD60_RS16965 or BD60_RS23370 or BD60_RS05390
Subsystem: Bile acid synthesis

1. [Protein]-L-serine epimerase
   Protein serine <-> [Protein]-D-serine  (cytosol)
   Genes: WP_001295508.1 or BD60_RS03175
2. ATP:protein-L-histidine N(pi)-phosphotransferase
   ATP + Protein histidine -> ADP + H+ + Protein N-pros-phosphohistidine  (cytosol)
   Genes: BD60_RS11375 or BD60_RS07515 or WP_000095707.1
Subsystem: Histone phosphorylation

1. cis-2-Methyl-5-isopropylhexa-2,5-dienal dehydrogenase
   cis-2-Methyl-5-isopropylhexa-2,5-dienal + H2O + NAD+ <-> cis-2-Methyl-5-isopropylhexa-2,5-dienoic acid + 2 H+ + NADH  (cytosol)
   Genes: BD60_RS06320 or WP_000799956.1
2. trans-2-Methyl-5-isopropylhexa-2,5-dienal dehydrogenase
   H2O + NAD+ + trans-2-Methyl-5-isopropylhexa-2,5-dienal <-> 2 H+ + NADH + trans-2-Methyl-5-isopropylhexa-2,5-dienoic acid  (cytosol)
   Genes: WP_000799956.1 or BD60_RS06320
Subsystem: Limonene and pinene degradation

1. Ornithine racemase
   Ornithine <-> D-ornithinium(1+)  (cytosol)
   Genes: BD60_RS03895 or BD60_RS11155
Subsystem: D-Arginine and D-ornithine metabolism

1. (Z)-phenylacetaldehyde-oxime hydro-lyase
   (Z)-Phenylacetaldehyde oxime <-> Benzyl cyanide + H2O  (cytosol)
   Genes: BD60_RS17820 or BD60_RS02905
Subsystem: Cyanoamino acid metabolism

1. (R)-Pantetheine Amidohydrolase, EC 3.5.1.92
   H2O + pantetheine -> cysteaminium + (R)-Pantothenate  (cytosol)
   Genes: WP_000368529.1 or BD60_RS14405
2. ATP:Pantothenate 4-Phosphotransferase, EC 2.7.1.33
   N-[(R)-pantothenoyl]-L-cysteinate + ATP <-> N-((R)-4-Phosphopantothenoyl)-L-cysteine + ADP + H+  (cytosol)
   Genes: BD60_RS03140
Subsystem: CoA catabolism

1. RE1944, EC 2.3.1.65
   ATP + Lipoate <-> lipoyl-AMP(1-) + Diphosphate  (cytosol)
   Genes: BD60_RS01385
Subsystem: Lipoate metabolism

1. (R)-reticuline:NADP+ oxidoreductase
   1,2-Dehydroreticulinium + NADPH <-> NADP+ + (R)-Reticuline  (cytosol)
   Genes: WP_001143832.1 or BD60_RS05800
2. S-Adenosyl-L-methionine:unsaturated-phospholipid methyltransferase
   S-Adenosyl-L-methionine + Phospholipid olefinic fatty acid <-> S-Adenosyl-L-homocysteine + H+ + Phospholipid methylene fatty acid  (cytosol)
   Genes: BD60_RS03950
Subsystem: Isoquinoline alkaloid biosynthesis

1. Sedoheptulose 1,7-bisphosphate 1-phosphohydrolase
   H2O + Sedoheptulose 1,7-bisphosphate -> phosphate + Sedoheptulose 7-phosphate  (cytosol)
   Genes: BD60_RS12745
Subsystem: Carbon fixation in photosynthetic organisms

1. Se-Adenosylselenohomocysteine Hydrolase, EC 3.3.1.1
   H2O + Se-Adenosylselenohomocysteine -> Adenosine + Selenohomocysteine  (cytosol)
   Genes: WP_000891621.1
2. Selenophosphate Synthase, EC 2.7.9.3
   ATP + H2O + Selenide -> AMP + phosphate + Selenophosphate  (cytosol)
   Genes: BD60_RS14310 or (WP_000371930.1 or WP_001302096.1)
Subsystem: Selenoamino acid metabolism